A KEGG organism pathway
Organism: Chlamydia trachomatis E/11023 (Prokaryotes > Bacteria > Chlamydiota > Chlamydia)
Derived from the reference map by orthology, which does not show that the pathway is active here.

## Reactions
* L-Aspartate => 4-Phospho-L-aspartate. ATP + L-Aspartate <=> ADP + 4-Phospho-L-aspartate (R00480, EC 2.7.2.4). Catalysed by aspartate kinase: E11023_01895.
* Pyruvate + L-Aspartate 4-semialdehyde => (2S,4S)-4-Hydroxy-2,3,4,5-tetrahydrodipicolinate. L-Aspartate 4-semialdehyde + Pyruvate <=> (2S,4S)-4-Hydroxy-2,3,4,5-tetrahydrodipicolinate + H2O (R10147, EC 4.3.3.7). Catalysed by 4-hydroxy-tetrahydrodipicolinate synthase: E11023_01890.
* (2S,4S)-4-Hydroxy-2,3,4,5-tetrahydrodipicolinate => 2,3,4,5-Tetrahydrodipicolinate. 2,3,4,5-Tetrahydrodipicolinate + NAD+ + H2O <=> (2S,4S)-4-Hydroxy-2,3,4,5-tetrahydrodipicolinate + NADH + H+ (R04198, EC 1.17.1.8). Catalysed by 4-hydroxy-tetrahydrodipicolinate reductase: E11023_01905.
* (2S,4S)-4-Hydroxy-2,3,4,5-tetrahydrodipicolinate => 2,3,4,5-Tetrahydrodipicolinate. 2,3,4,5-Tetrahydrodipicolinate + NADP+ + H2O <=> (2S,4S)-4-Hydroxy-2,3,4,5-tetrahydrodipicolinate + NADPH + H+ (R04199, EC 1.17.1.8). Catalysed by 4-hydroxy-tetrahydrodipicolinate reductase: E11023_01905.

## Other genes on the map
* E11023_01900: aspartate-semialdehyde dehydrogenase [K00133; EC 1.2.1.11]

Name of this pathway: Monobactam biosynthesis - Chlamydia trachomatis E/11023
KEGG pathway ctg00261
Class: Metabolism > Biosynthesis of other secondary metabolites
